Cardiolipin Biosynthesis CL(14:1(11Z)/14:1(9Z)/16:1(11Z)/20:1(11Z)) (SMP0008735, PW009593)

Organism: Saccharomyces cerevisiae
Category: Metabolite Pathway / Metabolic

Steps
1. Hydrogen Ion + Glycerone phosphate + NADPH => NADP + Glycerol 3-phosphate
2. (2E)-Hexadecenoyl-CoA + Glycerol 3-phosphate => Coenzyme A + 1-palmitoylglycerol 3-phosphate; catalyst: Glycerol-3-phosphate O-acyltransferase (GPT2, SCT1)
3. Palmityl-CoA + 1-palmitoylglycerol 3-phosphate => Coenzyme A + PA(14:1(11Z)/14:1(9Z)); catalyst: oleoyl-CoA: lysophosphatidate acyltransferase (LOA1, ALE1, TGL4, SLC1, TGL5)
4. Transport: PA(14:1(11Z)/14:1(9Z)) [Mitochondrial Outer Membrane] => PA(14:1(11Z)/14:1(9Z)) [Inner Membrane]; transporter: Ups1/Mdm35p heterodimer (UPS1, MDM35)
5. Transport: PA(14:1(11Z)/14:1(9Z)) [Endoplasmic Reticulum] => PA(14:1(11Z)/14:1(9Z)) [Mitochondrial Outer Membrane]; transporter: ERMES COMPLEX (MMM1, MDM12, MDM10, MDM34)
6. PA(14:1(11Z)/14:1(9Z)) + Cytidine triphosphate + Hydrogen Ion => CDP-DG(14:1(11Z)/14:1(9Z)) + Pyrophosphate; catalyst: Phosphatidate cytidylyltransferase (CDS1, TAM41); EC 2.7.7.41
7. CDP-DG(14:1(11Z)/14:1(9Z)) + Glycerol 3-phosphate => Cytidine monophosphate + PGP(16:0/16:0) + Hydrogen Ion; catalyst: CDP-diacylglycerol--glycerol-3-phosphate 3-phosphatidyltransferase (PGS1); EC 2.7.8.5
8. Water + PGP(16:0/16:0) => PG(16:0/16:0) + Phosphate; catalyst: Phosphatidylglycerophosphatase GEP4, mitochondrial (GEP4); EC 3.1.3.27
9. PG(16:0/16:0) + CDP-DG(16:1(11Z)/20:1(11Z)) => Cytidine monophosphate + CL(14:1(11Z)/14:1(9Z)/16:1(11Z)/20:1(11Z)) + Hydrogen Ion; catalyst: Cardiolipin synthase (CMP-forming) (CRD1); EC 2.7.8.41
10. CL(14:1(11Z)/14:1(9Z)/16:1(11Z)/20:1(11Z)) => CL(14:1(11Z)/14:1(9Z)/16:1(11Z)/20:1(11Z)) (the change is not specified)
11. CL(14:1(11Z)/14:1(9Z)/16:1(11Z)/20:1(11Z)) => 1-MLCL(0:0/16:0/16:0/16:0); catalyst: lipase Cldp1 (CENPK1137D_3078)
12. 1-MLCL(0:0/16:0/16:0/16:0) => 2-MLCL(16:0/16:0/16:0/0:0)
13. 2-MLCL(16:0/16:0/16:0/0:0) => 2-MLCL(16:0/16:0/16:0/0:0) (the change is not specified)
14. 2-MLCL(16:0/16:0/16:0/0:0) => CL(14:1(11Z)/14:1(9Z)/16:1(11Z)/20:1(11Z)); catalyst: transacylase Taz1p (CENPK1137D_1833)

Proteins
Glycerol-3-phosphate O-acyltransferase 2 (GPT2, P36148); Glycerol-3-phosphate O-acyltransferase 1 (SCT1, P32784); acyl-CoA:lyso-phospholipid acyltransferase (ALE1, Q08548); Probable 1-acyl-sn-glycerol-3-phosphate acyltransferase (SLC1, P33333); Lipase 4 (TGL4, P36165); Lysophosphatidic acid:oleoyl-CoA acyltransferase 1 (LOA1, Q06508); Lipase 5 (TGL5, Q12043); CDP-diacylglycerol--glycerol-3-phosphate 3-phosphatidyltransferase (PGS1, P25578); Phosphatidate cytidylyltransferase, mitochondrial (TAM41, P53230); Phosphatidylglycerophosphatase GEP4, mitochondrial (GEP4, P38812); Protein UPS1, mitochondrial (UPS1, Q05776); Mitochondrial distribution and morphology protein 34 (MDM34, P53083); Phosphatidate cytidylyltransferase (CDS1, P38221); Mitochondrial distribution and morphology protein 35 (MDM35, O60200); Maintenance of mitochondrial morphology protein 1 (MMM1, P41800); Mitochondrial distribution and morphology protein 10 (MDM10, P18409); Mitochondrial distribution and morphology protein 12 (MDM12, Q92328); Cardiolipin synthase (CMP-forming) (CRD1, Q07560); lipase Cldp1 (CENPK1137D_3078, N1P9W4); transacylase Taz1p (CENPK1137D_1833, N1NWI7)

Metabolites
(2E)-Hexadecenoyl-CoA; 1-MLCL(0:0/16:0/16:0/16:0); 1-palmitoylglycerol 3-phosphate; 2-MLCL(16:0/16:0/16:0/0:0); CDP-DG(14:1(11Z)/14:1(9Z)); CDP-DG(16:1(11Z)/20:1(11Z)); CL(14:1(11Z)/14:1(9Z)/16:1(11Z)/20:1(11Z)); Coenzyme A; Cytidine monophosphate; Cytidine triphosphate; Glycerol 3-phosphate; Glycerone phosphate; Hydrogen Ion; NADP; NADPH; PA(14:1(11Z)/14:1(9Z)); PG(16:0/16:0); PGP(16:0/16:0); Palmityl-CoA; Phosphate; Pyrophosphate; Water

Summary
The biosynthesis of cardiolipin (CL) begins in the endoplasmic reticulum. Glycerone phosphate interacts with an NADPH resulting in the release of NADP and glycerol 3-phosphate. Glycerol 3-phosphate reacts with glycerol-3-phosphate O-acyltransferase resulting in the release of 1-acyl-sn-glycerol 3-phosphate (lysophosphatidic acid or LysoPA). The resulting compound reacts with an acyl-CoA via lysophosphatidate acyltransferase, resulting in the release of a phosphatidic acid (PA or 1,2-diacyl-sn-glycerol 3-phosphate). Phosphatidic acid is transported to the mitochondrial outer membrane. Once in, it gets transported into the mitochondrial inner membrane. The phosphatidic acid reacts with cytidine triphosphate through a phosphatidate cytidyltransferase resulting in the release of a CDP-diacylglycerol (CDP-DG). The resulting compound reacts with a glycerol 3-phosphate through a CDP-diacylglycerol-glycerol-3-phosphate 3-phosphatidyltransferase resulting in the release of cytidine monophosphate and phosphatidylglycerophosphate (PGP). PGP reacts with phosphatidylglycerophosphatase GEP4 resulting in the release of phosphatidylglycerol (PG). PG reacts with a CDP-DG through a cardiolipin synthase resulting in the release of CL and cytidine monophosphate. Cardiolipin remodelling begins with the removal of an acyl chain to form 1-monolysocardiolipin (1-MLCL) via the lipase Cld1p. This is followed by the enzyme Taz1p transferring an acyl chain from a phospholipid (e.g. phosphatidylcholine) to reform cardiolipin.

References
PMID 8196651, PMID 7961476, PMID 15210723, PMID 7476212, PMID 8789261, PMID 9169874, PMID 11544256, PMID 8196765, PMID 24374639, PMID 7608137, PMID 1332308, PMID 8972579, PMID 8203164